One subsystem of C_acetobutylicum (DriesClose/Validation-PaRMMoSaHN), a genome-scale metabolic model of an organism or community that the file does not name: 4 reactions and 2 genes.

1. glutamine synthetase, putative, EC 6.3.1.2
   NH3 + ATP + Undecaprenyl-diphospho-N-acetylmuramoyl-(N-acetylglucosamine)-L-alanyl-D-glutamyl-L-lysyl-D-alanyl-D-alanine -> Phosphate + H+ + ADP + Undecaprenyl-diphospho-N-acetylmuramoyl-(N-acetylglucosamine)-L-alanyl-D-glutaminyl-L-lysyl-D-alanyl-D-alanine  (cytosol)
   Genes: BCPNCO_13525

2. glutamine synthetase, putative, EC 6.3.1.2
   NH3 + ATP + Undecaprenyl-diphospho-N-acetylmuramoyl--N-acetylglucosamine-L-ala-D-glu-meso-2-6-diaminopimeloyl-D-ala-D-ala -> Phosphate + H+ + ADP + Undecaprenyl-diphospho-N-acetylmuramoyl-(N-acetylglucosamine)-L-alanyl-D-glutaminyl-meso-2,6-diaminopimeloyl-D-alanyl-D-alanine  (cytosol)
   Genes: BCPNCO_13525

3. L-Glutamate:ammonia ligase (ADP-forming), EC 6.3.1.2
   NH3 + ATP + L-Glutamate -> Phosphate + H+ + ADP + L-Glutamine  (cytosol)
   Genes: BCPNCO_13525

4. L-Glutamate:ferredoxin oxidoreductase (transaminating), EC 1.4.7.1
   2 H+ + 2-Oxoglutarate + L-Glutamine + 2 Reducedferredoxin -> 2 L-Glutamate + 2 Oxidizedferredoxin  (cytosol)
   Genes: BCPNCO_08650

Genes: BCPNCO_13525, BCPNCO_08650

Subsystem: ammonia assimilation cycle II